A KEGG organism pathway
Organism: Brevundimonas sp. NIBR11 (Prokaryotes > Bacteria > Alphaproteobacteria > Brevundimonas)
Derived from the reference map by orthology, which does not show that the pathway is active here.
Only part of this genome's gene assignments is listed here.

[Reactions]
* D-Ornithine <=> 5-Amino-2-oxopentanoic acid. D-Ornithine + 2-Oxo acid <=> 5-Amino-2-oxopentanoic acid + D-Amino acid (R02459, EC 2.6.1.21). Catalysed by D-alanine transaminase: dat (KKHFBJBL_01350).
* D-Arginine <=> 5-Guanidino-2-oxopentanoate. D-Arginine + 2-Oxo acid <=> 5-Guanidino-2-oxopentanoate + D-Amino acid (R02924, EC 2.6.1.21). Catalysed by D-alanine transaminase: dat.
* L-Alanine <=> D-Alanine (R00401, EC 5.1.1.1). Catalysed by alanine racemase: dadX (KKHFBJBL_01480).
* D-Alanine <=> Pyruvate. D-Alanine + 2-Oxoglutarate <=> Pyruvate + D-Glutamate (R01148, EC 2.6.1.21). Catalysed by D-alanine transaminase: dat.
* D-Alanine => D-Alanyl-D-alanine. ATP + 2 D-Alanine <=> ADP + Orthophosphate + D-Alanyl-D-alanine (R01150, EC 6.3.2.4). Catalysed by D-alanine-D-alanine ligase: ddl (KKHFBJBL_01983).
* D-Alanine <=> Pyruvate. D-Amino acid + Pyruvate <=> 2-Oxo acid + D-Alanine (R01344, EC 2.6.1.21). Catalysed by D-alanine transaminase: dat.
* L-Aspartate <=> D-Aspartate (R00491, EC 5.1.1.13). Catalysed by aspartate racemase: racX (KKHFBJBL_02431).
* D-Glutamine => D-Glutamate. D-Glutamine + H2O <=> D-Glutamate + Ammonia (R01579, EC 3.5.1.2). Catalysed by phosphoribosylformylglycinamidine synthase subunit PurQ / glutaminase: purQ (KKHFBJBL_00517).
* D-Glutamate => UDP-N-acetylmuramoyl-L-alanyl-D-glutamate. ATP + UDP-N-acetylmuramoyl-L-alanine + D-Glutamate <=> ADP + Orthophosphate + UDP-N-acetylmuramoyl-L-alanyl-D-glutamate (R02783, EC 6.3.2.9). Catalysed by UDP-N-acetylmuramoylalanine--D-glutamate ligase: murD (KKHFBJBL_02000).
* L-Glutamate <=> D-Glutamate (R00260, EC 5.1.1.3). Catalysed by glutamate racemase: murI (KKHFBJBL_00012).
* D-Phenylalanine <=> Phenylpyruvate. D-Phenylalanine + 2-Oxoglutarate <=> Phenylpyruvate + D-Glutamate (R01582, EC 2.6.1.21). Catalysed by D-alanine transaminase: dat.
* LL-2,6-Diaminoheptanedioate <=> meso-2,6-Diaminoheptanedioate (R02735, EC 5.1.1.7). Catalysed by diaminopimelate epimerase: dapF (KKHFBJBL_02702).
* meso-2,6-Diaminoheptanedioate => L-Lysine. meso-2,6-Diaminoheptanedioate <=> L-Lysine + CO2 (R00451, EC 4.1.1.20). Catalysed by diaminopimelate decarboxylase: lysA (KKHFBJBL_02632).
* D-Lysine => 6-Amino-2-oxohexanoate. D-Lysine + 2-Oxo acid <=> 6-Amino-2-oxohexanoate + D-Amino acid (R02851, EC 2.6.1.21). Catalysed by D-alanine transaminase: dat.

This pathway is D-Amino acid metabolism - Brevundimonas sp. NIBR11.
KEGG pathway bren00470
Class: Metabolism > Metabolism of other amino acids
